Cardiolipin Biosynthesis CL(20:3(11Z,14Z,17Z)/14:0/20:2(11Z,14Z)/22:5(4Z,7Z,10Z,13Z,16Z)) (SMP0672046)

Organism: Rattus norvegicus
Category: Metabolite Pathway / Metabolic

Description
Cardiolipin (CL) is an important component of the inner mitochondrial membrane where it constitutes about 20% of the total lipid composition. It is essential for the optimal function of numerous enzymes that are involved in mitochondrial energy metabolism (Wikipedia). Cardiolipin biosynthesis occurs mainly in the mitochondria, but there also exists an alternative synthesis route for CDP-diacylglycerol that takes place in the endoplasmic reticulum. This second route may supplement this pathway. All membrane-localized enzymes are coloured dark green in the image. First, dihydroxyacetone phosphate (or glycerone phosphate) from glycolysis is used by the cytosolic enzyme glycerol-3-phosphate dehydrogenase [NAD(+)] to synthesize sn-glycerol 3-phosphate. Second, the mitochondrial outer membrane enzyme glycerol-3-phosphate acyltransferase esterifies an acyl-group to the sn-1 position of sn-glycerol 3-phosphate to form 1-acyl-sn-glycerol 3-phosphate (lysophosphatidic acid or LPA). Third, the enzyme 1-acyl-sn-glycerol-3-phosphate acyltransferase converts LPA into phosphatidic acid (PA or 1,2-diacyl-sn-glycerol 3-phosphate) by esterifying an acyl-group to the sn-2 position of the glycerol backbone. PA is then transferred to the inner mitochondrial membrane to continue cardiolipin synthesis. Fourth, magnesium-dependent phosphatidate cytidylyltransferase catalyzes the conversion of PA into CDP-diacylglycerol. Fifth, CDP-diacylglycerol--glycerol-3-phosphate 3-phosphatidyltransferase synthesizes phosphatidylglycerophosphate (PGP). Sixth, phosphatidylglycerophosphatase and protein-tyrosine phosphatase dephosphorylates PGP to form phosphatidylglycerol (PG). Last, cardiolipin synthase catalyzes the synthesis of cardiolipin by transferring a phosphatidyl group from a second CDP-diacylglycerol to PG. It requires a divalent metal cation cofactor.

References
PMID 15057822, PMID 22673903, PMID 15489334, PMID 15632090